Glycine, serine and threonine metabolism in an organism or community that the file does not name
Subsystem of Pseudomonas_E_yamanorum_MAG_02_testmultiplegenomes (TheMEMOLab/SalmonMicrobialGenomeAtlas_SMGA), a genome-scale metabolic model of an organism or community that the file does not name. It holds 25 reactions and 58 genes.
The model file names no subsystems; reactions are grouped by the subsystem or pathway that their identifiers have in BiGG, VMH, KEGG or MetaCyc, so a group may be only a fragment of its pathway.

1. ATP L aspartate 4 phosphotransferase (R_rxn00337), EC 2.7.2.4
   ATP + L-Aspartate <-> ADP + 4-Phospho-L-aspartate  (cytosol)
   Genes: Pseudomonas_E_yamanorum_MAG_02__testmultiplegenomes.RAST.CDS.3289

2. L Aspartate 4 semialdehyde NADP plus oxidoreductase phosphorylating (R_rxn01643), EC 1.2.1.11
   H+ + NADPH + 4-Phospho-L-aspartate -> Phosphate + NADP+ + L-Aspartate 4-semialdehyde  (cytosol)
   Genes: Pseudomonas_E_yamanorum_MAG_02__testmultiplegenomes.RAST.CDS.3911

3. L Homoserine NAD plus oxidoreductase (R_rxn01301), EC 1.1.1.3
   NAD+ + L-Homoserine <-> H+ + NADH + L-Aspartate 4-semialdehyde  (cytosol)
   Genes: Pseudomonas_E_yamanorum_MAG_02__testmultiplegenomes.RAST.CDS.5140

4. L homoserine NADP plus oxidoreductase (R_rxn01302), EC 1.1.1.3
   NADP+ + L-Homoserine <-> H+ + NADPH + L-Aspartate 4-semialdehyde  (cytosol)
   Genes: Pseudomonas_E_yamanorum_MAG_02__testmultiplegenomes.RAST.CDS.5140

5. O phospho L serine phosphohydrolase (R_rxn00420), EC 3.1.3.3
   H2O + O-Phospho-L-serine -> Phosphate + L-Serine  (cytosol)
   Genes: Pseudomonas_E_yamanorum_MAG_02__testmultiplegenomes.RAST.CDS.3082 or Pseudomonas_E_yamanorum_MAG_02__testmultiplegenomes.RAST.CDS.2394 or Pseudomonas_E_yamanorum_MAG_02__testmultiplegenomes.RAST.CDS.798 or Pseudomonas_E_yamanorum_MAG_02__testmultiplegenomes.RAST.CDS.3610 or Pseudomonas_E_yamanorum_MAG_02__testmultiplegenomes.RAST.CDS.1035 or Pseudomonas_E_yamanorum_MAG_02__testmultiplegenomes.RAST.CDS.4947

6. L serine ammonia lyase (R_rxn00165), EC 4.2.1.13, 4.3.1.17, 4.3.1.19
   L-Serine -> Ammonium + Pyruvate  (cytosol)
   Genes: ((Pseudomonas_E_yamanorum_MAG_02__testmultiplegenomes.RAST.CDS.189 or Pseudomonas_E_yamanorum_MAG_02__testmultiplegenomes.RAST.CDS.2518 or Pseudomonas_E_yamanorum_MAG_02__testmultiplegenomes.RAST.CDS.611 or Pseudomonas_E_yamanorum_MAG_02__testmultiplegenomes.RAST.CDS.1449 or Pseudomonas_E_yamanorum_MAG_02__testmultiplegenomes.RAST.CDS.757) and (Pseudomonas_E_yamanorum_MAG_02__testmultiplegenomes.RAST.CDS.757 or Pseudomonas_E_yamanorum_MAG_02__testmultiplegenomes.RAST.CDS.611 or Pseudomonas_E_yamanorum_MAG_02__testmultiplegenomes.RAST.CDS.1449 or Pseudomonas_E_yamanorum_MAG_02__testmultiplegenomes.RAST.CDS.189 or Pseudomonas_E_yamanorum_MAG_02__testmultiplegenomes.RAST.CDS.2518)) or Pseudomonas_E_yamanorum_MAG_02__testmultiplegenomes.RAST.CDS.1204 or Pseudomonas_E_yamanorum_MAG_02__testmultiplegenomes.RAST.CDS.3612

7. 5 10 Methylenetetrahydrofolate glycine hydroxymethyltransferase (R_rxn00692), EC 2.1.2.1
   H2O + Glycine + 5,10-Methylenetetrahydrofolate <-> L-Serine + 5,6,7,8-Tetrahydrofolate  (cytosol)
   Genes: Pseudomonas_E_yamanorum_MAG_02__testmultiplegenomes.RAST.CDS.4799

8. L serine hydro lyase adding 1 C indol 3 ylglycerol 3 phosphate L tryptophan and glyceraldehyde 3 phosphate forming (R_rxn01964), EC 4.2.1.20
   L-Serine + C'-(3-Indolyl)-glycerol 3-phosphate -> H2O + L-Tryptophan + Glyceraldehyde 3-phosphate  (cytosol)
   Genes: Pseudomonas_E_yamanorum_MAG_02__testmultiplegenomes.RAST.CDS.137 and (Pseudomonas_E_yamanorum_MAG_02__testmultiplegenomes.RAST.CDS.136 or Pseudomonas_E_yamanorum_MAG_02__testmultiplegenomes.RAST.CDS.4354)

9. L serine hydro lyase adding homocysteine L cystathionine forming (R_rxn15167), EC 4.2.1.22
   L-Homocysteine + L-Serine <-> H2O + L-Cystathionine  (cytosol)
   Genes: Pseudomonas_E_yamanorum_MAG_02__testmultiplegenomes.RAST.CDS.235 or Pseudomonas_E_yamanorum_MAG_02__testmultiplegenomes.RAST.CDS.3737

10. S aminomethyldihydrolipoylprotein 6S tetrahydrofolate aminomethyltransferase ammonia forming (R_rxn06600), EC 2.1.2.10
   5,6,7,8-Tetrahydrofolate + S Aminomethyldihydrolipoylprotein -> Ammonium + 5,10-Methylenetetrahydrofolate + Dihydrolipolprotein  (cytosol)
   Genes: (Pseudomonas_E_yamanorum_MAG_02__testmultiplegenomes.RAST.CDS.188 or Pseudomonas_E_yamanorum_MAG_02__testmultiplegenomes.RAST.CDS.940 or Pseudomonas_E_yamanorum_MAG_02__testmultiplegenomes.RAST.CDS.678) and (Pseudomonas_E_yamanorum_MAG_02__testmultiplegenomes.RAST.CDS.1525 or Pseudomonas_E_yamanorum_MAG_02__testmultiplegenomes.RAST.CDS.677)

11. sarcosine oxygen oxidoreductase demethylating (R_rxn00433), EC 1.5.3.1
   H2O + O2 + Sarcosine -> Hydrogen peroxide + Glycine + Formaldehyde  (cytosol)
   Genes: Pseudomonas_E_yamanorum_MAG_02__testmultiplegenomes.RAST.CDS.877 or ((Pseudomonas_E_yamanorum_MAG_02__testmultiplegenomes.RAST.CDS.876 or Pseudomonas_E_yamanorum_MAG_02__testmultiplegenomes.RAST.CDS.4800) and (Pseudomonas_E_yamanorum_MAG_02__testmultiplegenomes.RAST.CDS.878 or Pseudomonas_E_yamanorum_MAG_02__testmultiplegenomes.RAST.CDS.5016)) or Pseudomonas_E_yamanorum_MAG_02__testmultiplegenomes.RAST.CDS.5015

12. glycine oxygen oxidoreductase deaminating (R_rxn00269), EC 1.4.3.19, 1.4.3.2, 1.4.3.3
   H2O + O2 + Glycine -> Ammonium + Hydrogen peroxide + Glyoxylate  (cytosol)
   Genes: Pseudomonas_E_yamanorum_MAG_02__testmultiplegenomes.RAST.CDS.1977

13. L threonine acetaldehyde lyase glycine forming (R_rxn00541), EC 4.1.2.5
   L-Threonine <-> Acetaldehyde + Glycine  (cytosol)
   Genes: Pseudomonas_E_yamanorum_MAG_02__testmultiplegenomes.RAST.CDS.3291 or Pseudomonas_E_yamanorum_MAG_02__testmultiplegenomes.RAST.CDS.3432 or Pseudomonas_E_yamanorum_MAG_02__testmultiplegenomes.RAST.CDS.4797

14. L Allothreonine acetaldehyde lyase (R_rxn04142), EC 4.1.2.48, 4.1.2.49, 4.1.2.5
   L-Allo-threonine <-> Acetaldehyde + Glycine  (cytosol)
   Genes: Pseudomonas_E_yamanorum_MAG_02__testmultiplegenomes.RAST.CDS.3432 or Pseudomonas_E_yamanorum_MAG_02__testmultiplegenomes.RAST.CDS.4797 or Pseudomonas_E_yamanorum_MAG_02__testmultiplegenomes.RAST.CDS.3291

15. succinyl CoA glycine C succinyltransferase decarboxylating (R_rxn00599), EC 2.3.1.37
   H+ + Glycine + Succinyl-CoA -> CO2 + 5-Amino-4-oxopentanoate + CoA  (cytosol)
   Genes: unknown gene

16. glycine lipoylprotein oxidoreductase decarboxylating and acceptor aminomethylating (R_rxn06377), EC 1.4.4.2
   H+ + Glycine + Lipoylprotein -> CO2 + S Aminomethyldihydrolipoylprotein  (cytosol)
   Genes: Pseudomonas_E_yamanorum_MAG_02__testmultiplegenomes.RAST.CDS.1526 or Pseudomonas_E_yamanorum_MAG_02__testmultiplegenomes.RAST.CDS.612

17. D Glycerate NAD plus 2 oxidoreductase (R_rxn01011), EC 1.1.1.26, 1.1.1.29, 1.1.1.81
   NAD+ + glyc_R <-> H+ + NADH + Hydroxypyruvate  (cytosol)
   Genes: Pseudomonas_E_yamanorum_MAG_02__testmultiplegenomes.RAST.CDS.2450

18. ATP R glycerate 3 phosphotransferase (R_rxn01102), EC 2.7.1.31
   ATP + glyc_R -> H+ + ADP + 3-Phospho-D-glycerate  (cytosol)
   Genes: Pseudomonas_E_yamanorum_MAG_02__testmultiplegenomes.RAST.CDS.2634 or Pseudomonas_E_yamanorum_MAG_02__testmultiplegenomes.RAST.CDS.4096

19. 3 Phospho D glycerate NAD plus 2 oxidoreductase (R_rxn01101), EC 1.1.1.95
   NAD+ + 3-Phospho-D-glycerate <-> H+ + NADH + 3-Phosphohydroxypyruvate  (cytosol)
   Genes: Pseudomonas_E_yamanorum_MAG_02__testmultiplegenomes.RAST.CDS.4405 or Pseudomonas_E_yamanorum_MAG_02__testmultiplegenomes.RAST.CDS.4602 or Pseudomonas_E_yamanorum_MAG_02__testmultiplegenomes.RAST.CDS.474 or Pseudomonas_E_yamanorum_MAG_02__testmultiplegenomes.RAST.CDS.3219

20. ATP L homoserine O phosphotransferase (R_rxn01300), EC 2.7.1.39
   ATP + L-Homoserine -> H+ + ADP + O-Phospho-L-homoserine  (cytosol)
   Genes: Pseudomonas_E_yamanorum_MAG_02__testmultiplegenomes.RAST.CDS.3853 or Pseudomonas_E_yamanorum_MAG_02__testmultiplegenomes.RAST.CDS.3082

21. O phospho L homoserine phosphate lyase adding waterL threonine forming (R_rxn01069), EC 4.2.3.1, 4.2.99.2
   H2O + O-Phospho-L-homoserine -> Phosphate + L-Threonine  (cytosol)
   Genes: Pseudomonas_E_yamanorum_MAG_02__testmultiplegenomes.RAST.CDS.3444 or Pseudomonas_E_yamanorum_MAG_02__testmultiplegenomes.RAST.CDS.5139

22. L threonine ammonia lyase 2 oxobutanoate forming (R_rxn00737), EC 4.3.1.19
   L-Threonine -> Ammonium + 2-Oxobutanoate  (cytosol)
   Genes: Pseudomonas_E_yamanorum_MAG_02__testmultiplegenomes.RAST.CDS.1204 or Pseudomonas_E_yamanorum_MAG_02__testmultiplegenomes.RAST.CDS.3612

23. R08557 (R_rxn10770), EC 1.1.1.1
   NAD+ + Choline <-> H+ + NADH + Betaine aldehyde  (cytosol)
   Genes: Pseudomonas_E_yamanorum_MAG_02__testmultiplegenomes.RAST.CDS.2906 or (Pseudomonas_E_yamanorum_MAG_02__testmultiplegenomes.RAST.CDS.1889 or Pseudomonas_E_yamanorum_MAG_02__testmultiplegenomes.RAST.CDS.5422 or Pseudomonas_E_yamanorum_MAG_02__testmultiplegenomes.RAST.CDS.1497 or Pseudomonas_E_yamanorum_MAG_02__testmultiplegenomes.RAST.CDS.2721 or Pseudomonas_E_yamanorum_MAG_02__testmultiplegenomes.RAST.CDS.2433 or Pseudomonas_E_yamanorum_MAG_02__testmultiplegenomes.RAST.CDS.1669 or Pseudomonas_E_yamanorum_MAG_02__testmultiplegenomes.RAST.CDS.604)

24. p cumic alcohol NAD plus oxidoreductase (R_rxn01867), EC 1.2.1.8
   H2O + NAD+ + Betaine aldehyde -> 2 H+ + NADH + Glycine betaine  (cytosol)
   Genes: Pseudomonas_E_yamanorum_MAG_02__testmultiplegenomes.RAST.CDS.2905

25. p Cumic alcohol NADP plus oxidoreductase (R_rxn01868), EC 1.2.1.8
   H2O + NADP+ + Betaine aldehyde -> 2 H+ + NADPH + Glycine betaine  (cytosol)
   Genes: Pseudomonas_E_yamanorum_MAG_02__testmultiplegenomes.RAST.CDS.2905

Genes: Pseudomonas_E_yamanorum_MAG_02__testmultiplegenomes.RAST.CDS.189, Pseudomonas_E_yamanorum_MAG_02__testmultiplegenomes.RAST.CDS.2518, Pseudomonas_E_yamanorum_MAG_02__testmultiplegenomes.RAST.CDS.611, Pseudomonas_E_yamanorum_MAG_02__testmultiplegenomes.RAST.CDS.1449, Pseudomonas_E_yamanorum_MAG_02__testmultiplegenomes.RAST.CDS.757, Pseudomonas_E_yamanorum_MAG_02__testmultiplegenomes.RAST.CDS.1204, Pseudomonas_E_yamanorum_MAG_02__testmultiplegenomes.RAST.CDS.3612, Pseudomonas_E_yamanorum_MAG_02__testmultiplegenomes.RAST.CDS.1977, Pseudomonas_E_yamanorum_MAG_02__testmultiplegenomes.RAST.CDS.3289, Pseudomonas_E_yamanorum_MAG_02__testmultiplegenomes.RAST.CDS.3082, Pseudomonas_E_yamanorum_MAG_02__testmultiplegenomes.RAST.CDS.2394, Pseudomonas_E_yamanorum_MAG_02__testmultiplegenomes.RAST.CDS.798, Pseudomonas_E_yamanorum_MAG_02__testmultiplegenomes.RAST.CDS.3610, Pseudomonas_E_yamanorum_MAG_02__testmultiplegenomes.RAST.CDS.1035, Pseudomonas_E_yamanorum_MAG_02__testmultiplegenomes.RAST.CDS.4947, Pseudomonas_E_yamanorum_MAG_02__testmultiplegenomes.RAST.CDS.877, Pseudomonas_E_yamanorum_MAG_02__testmultiplegenomes.RAST.CDS.876, Pseudomonas_E_yamanorum_MAG_02__testmultiplegenomes.RAST.CDS.4800, Pseudomonas_E_yamanorum_MAG_02__testmultiplegenomes.RAST.CDS.878, Pseudomonas_E_yamanorum_MAG_02__testmultiplegenomes.RAST.CDS.5016, Pseudomonas_E_yamanorum_MAG_02__testmultiplegenomes.RAST.CDS.5015, Pseudomonas_E_yamanorum_MAG_02__testmultiplegenomes.RAST.CDS.3291, Pseudomonas_E_yamanorum_MAG_02__testmultiplegenomes.RAST.CDS.3432, Pseudomonas_E_yamanorum_MAG_02__testmultiplegenomes.RAST.CDS.4797, Pseudomonas_E_yamanorum_MAG_02__testmultiplegenomes.RAST.CDS.4799, Pseudomonas_E_yamanorum_MAG_02__testmultiplegenomes.RAST.CDS.2450, Pseudomonas_E_yamanorum_MAG_02__testmultiplegenomes.RAST.CDS.3444, Pseudomonas_E_yamanorum_MAG_02__testmultiplegenomes.RAST.CDS.5139, Pseudomonas_E_yamanorum_MAG_02__testmultiplegenomes.RAST.CDS.4405, Pseudomonas_E_yamanorum_MAG_02__testmultiplegenomes.RAST.CDS.4602, Pseudomonas_E_yamanorum_MAG_02__testmultiplegenomes.RAST.CDS.474, Pseudomonas_E_yamanorum_MAG_02__testmultiplegenomes.RAST.CDS.3219, Pseudomonas_E_yamanorum_MAG_02__testmultiplegenomes.RAST.CDS.2634, Pseudomonas_E_yamanorum_MAG_02__testmultiplegenomes.RAST.CDS.4096, Pseudomonas_E_yamanorum_MAG_02__testmultiplegenomes.RAST.CDS.3853, Pseudomonas_E_yamanorum_MAG_02__testmultiplegenomes.RAST.CDS.5140, Pseudomonas_E_yamanorum_MAG_02__testmultiplegenomes.RAST.CDS.3911, Pseudomonas_E_yamanorum_MAG_02__testmultiplegenomes.RAST.CDS.2905, Pseudomonas_E_yamanorum_MAG_02__testmultiplegenomes.RAST.CDS.137, Pseudomonas_E_yamanorum_MAG_02__testmultiplegenomes.RAST.CDS.136, Pseudomonas_E_yamanorum_MAG_02__testmultiplegenomes.RAST.CDS.4354, Pseudomonas_E_yamanorum_MAG_02__testmultiplegenomes.RAST.CDS.1526, Pseudomonas_E_yamanorum_MAG_02__testmultiplegenomes.RAST.CDS.612, Pseudomonas_E_yamanorum_MAG_02__testmultiplegenomes.RAST.CDS.188, Pseudomonas_E_yamanorum_MAG_02__testmultiplegenomes.RAST.CDS.940, Pseudomonas_E_yamanorum_MAG_02__testmultiplegenomes.RAST.CDS.678, Pseudomonas_E_yamanorum_MAG_02__testmultiplegenomes.RAST.CDS.1525, Pseudomonas_E_yamanorum_MAG_02__testmultiplegenomes.RAST.CDS.677, Pseudomonas_E_yamanorum_MAG_02__testmultiplegenomes.RAST.CDS.2906, Pseudomonas_E_yamanorum_MAG_02__testmultiplegenomes.RAST.CDS.1889, Pseudomonas_E_yamanorum_MAG_02__testmultiplegenomes.RAST.CDS.5422, Pseudomonas_E_yamanorum_MAG_02__testmultiplegenomes.RAST.CDS.1497, Pseudomonas_E_yamanorum_MAG_02__testmultiplegenomes.RAST.CDS.2721, Pseudomonas_E_yamanorum_MAG_02__testmultiplegenomes.RAST.CDS.2433, Pseudomonas_E_yamanorum_MAG_02__testmultiplegenomes.RAST.CDS.1669, Pseudomonas_E_yamanorum_MAG_02__testmultiplegenomes.RAST.CDS.604, Pseudomonas_E_yamanorum_MAG_02__testmultiplegenomes.RAST.CDS.235, Pseudomonas_E_yamanorum_MAG_02__testmultiplegenomes.RAST.CDS.3737